A KEGG organism pathway
Organism: Prochlorococcus marinus MIT 9313 (Prokaryotes > Bacteria > Cyanobacteriota > Prochlorococcus) (part 5 of 6)
Derived from the reference map by orthology, which does not show that the pathway is active here.

Further reactions
gamma-L-Glutamyl-L-cysteine <=> Glutathione. ATP + gamma-L-Glutamyl-L-cysteine + Glycine <=> ADP + Orthophosphate + Glutathione (R00497, EC 6.3.2.3). Catalysed by glutathione synthase: PMT_2061.
Nitrite <=> Ammonia. Ammonia + 2 H2O + 6 Oxidized ferredoxin <=> Nitrite + 6 Reduced ferredoxin + 6 H+ (R00790, EC 1.7.7.1). Catalysed by ferredoxin-nitrite reductase: PMT_2239.
2-Methyl-6-solanyl-1,4-benzoquinol <=> Plastoquinol-9. S-Adenosyl-L-methionine + 2-Methyl-6-solanyl-1,4-benzoquinol <=> S-Adenosyl-L-homocysteine + Plastoquinol-9 (R10709, EC 2.1.1.295). Catalysed by MPBQ/MSBQ methyltransferase: PMT_1785.
UDP-N-acetyl-alpha-D-glucosamine <=> UDP-N-acetyl-D-mannosamine (R00420, EC 5.1.3.14). Catalysed by UDP-N-acetylglucosamine 2-epimerase (non-hydrolysing): PMT_1312.
Hexadecanoic acid <=> Palmitoyl-CoA. ATP + Hexadecanoic acid + CoA <=> AMP + Palmitoyl-CoA + Diphosphate (R01280, EC 6.2.1.3). Catalysed by long-chain-fatty-acid---CoA ligase: PMT_0215.
Ubiquinone + NADH + H+ => Ubiquinol + NAD+. Ubiquinone + NADH + H+ + 4 H+ <=> Ubiquinol + NAD+ + 4 H+ (R11945, EC 7.1.1.2). Catalysed by NAD(P)H-quinone oxidoreductase subunit 1: PMT_2020; NAD(P)H-quinone oxidoreductase subunit 2: PMT_1354; NAD(P)H-quinone oxidoreductase subunit 3: PMT_1893; NAD(P)H-quinone oxidoreductase subunit 4: PMT_0427, PMT_2010; NAD(P)H-quinone oxidoreductase subunit 4L: PMT_2017; NAD(P)H-quinone oxidoreductase subunit 5: PMT_0848, PMT_2009; NAD(P)H-quinone oxidoreductase subunit 6: PMT_2018; NAD(P)H-quinone oxidoreductase subunit H: PMT_2049; NAD(P)H-quinone oxidoreductase subunit I: PMT_2019; NAD(P)H-quinone oxidoreductase subunit J: PMT_1891; NAD(P)H-quinone oxidoreductase subunit K: PMT_1892; NAD(P)H-quinone oxidoreductase subunit L: PMT_0467; NAD(P)H-quinone oxidoreductase subunit M: PMT_2005; NAD(P)H-quinone oxidoreductase subunit N: PMT_1731.
D-Ribose 5-phosphate <=> 5-Phospho-alpha-D-ribose 1-diphosphate. ATP + D-Ribose 5-phosphate <=> AMP + 5-Phospho-alpha-D-ribose 1-diphosphate (R01049, EC 2.7.6.1). Catalysed by ribose-phosphate pyrophosphokinase: PMT_1074.
Plastoquinol + Oxidized plastocyanin => Plastoquinone + Reduced plastocyanin. Plastoquinol + 2 Oxidized plastocyanin + 2 H+ <=> Plastoquinone + 2 Reduced plastocyanin + 4 H+ (R03817, EC 7.1.1.6). Catalysed by cytochrome b6-f complex iron-sulfur subunit: PMT_1322.
Plastoquinone + H2O => Plastoquinol + Oxygen. 2 H2O + 2 Plastoquinone + 4 hn <=> Oxygen + 2 Plastoquinol (R09503, EC 1.10.3.9). Catalysed by photosystem II P680 reaction center D1 protein: PMT_0419, PMT_1532; photosystem II P680 reaction center D2 protein: PMT_1179.
Reduced plastocyanin + Oxidized ferredoxin => Oxidized plastocyanin + Reduced ferredoxin. Reduced plastocyanin + Oxidized ferredoxin + hn <=> Oxidized plastocyanin + Reduced ferredoxin (R09542, EC 1.97.1.12). Catalysed by photosystem I P700 chlorophyll a apoprotein A1: PMT_1770; photosystem I P700 chlorophyll a apoprotein A2: PMT_1769; photosystem I iron-sulfur center: PMT_1954.
2-Oxoadipate <=> Glutaryl-CoA. 2-Oxoadipate + CoA + NAD+ <=> Glutaryl-CoA + CO2 + NADH + H+ (R01933, EC 1.2.1.-). Catalysed by dihydrolipoyl dehydrogenase: PMT_0335.
Malonyl-[acyl-carrier protein] + Hexadecanoyl-[acp] <=> 3-Oxostearoyl-[acp]. Hexadecanoyl-[acp] + Malonyl-[acyl-carrier protein] <=> 3-Oxostearoyl-[acp] + Acyl-carrier protein + CO2 (R07762, EC 2.3.1.179). Catalysed by 3-oxoacyl-[acyl-carrier-protein] synthase II: PMT_1956.
3-Oxostearoyl-[acp] <=> (3R)-3-Hydroxyoctadecanoyl-[acyl-carrier protein]. 3-Oxostearoyl-[acp] + NADPH + H+ <=> (3R)-3-Hydroxyoctadecanoyl-[acyl-carrier protein] + NADP+ (R07763, EC 1.1.1.100). Catalysed by 3-oxoacyl-[acyl-carrier protein] reductase: PMT_1333.
(3R)-3-Hydroxyoctadecanoyl-[acyl-carrier protein] <=> (2E)-Octadecenoyl-[acp]. (3R)-3-Hydroxyoctadecanoyl-[acyl-carrier protein] <=> (2E)-Octadecenoyl-[acp] + H2O (R07764, EC 2.3.1.-, 4.2.1.-). Catalysed by 3-hydroxyacyl-[acyl-carrier-protein] dehydratase: PMT_1411.
(2E)-Octadecenoyl-[acp] <=> Octadecanoyl-[acyl-carrier protein]. (2E)-Octadecenoyl-[acp] + NADH + H+ <=> Octadecanoyl-[acyl-carrier protein] + NAD+ (R07765, EC 1.3.1.9). Catalysed by enoyl-[acyl-carrier protein] reductase I: PMT_1881.
Octanoic acid <=> [Lipoyl-carrier protein E2]-N6-octanoyl-L-lysine. ATP + Octanoic acid + Lipoyl-carrier protein E2 <=> [Lipoyl-carrier protein E2]-N6-octanoyl-L-lysine + AMP + Diphosphate (R12429, EC 6.3.1.20). Catalysed by lipoate---protein ligase: PMT_1224.
CoA <=> Acyl-carrier protein. CoA + Apo-[acyl-carrier protein] <=> Adenosine 3',5'-bisphosphate + Acyl-carrier protein (R01625, EC 2.7.8.-). Catalysed by 4'-phosphopantetheinyl transferase: PMT_1621.
2,5-Dichloro-4-oxohex-2-enedioate <=> 2,5-Dichloro-carboxymethylenebut-2-en-4-olide. 2,5-Dichloro-carboxymethylenebut-2-en-4-olide + H2O <=> 2,5-Dichloro-4-oxohex-2-enedioate (R06835, EC 3.1.1.45). Catalysed by carboxymethylenebutenolidase: PMT_1031.
L-Glutamate <=> L-Glutamine. L-Glutamine + H2O <=> L-Glutamate + Ammonia (R00256, EC 3.5.1.2, 6.3.5.5). Catalysed by carbamoyl-phosphate synthase large subunit: PMT_0822; carbamoyl-phosphate synthase small subunit: PMT_0653; phosphoribosylformylglycinamidine synthase subunit PurQ / glutaminase: PMT_0539.
L-Glutamate <=> D-Glutamate (R00260, EC 5.1.1.3). Catalysed by glutamate racemase: PMT_0393.
(4R)-4-Hydroxy-2-oxoglutarate <=> L-erythro-4-Hydroxyglutamate. L-erythro-4-Hydroxyglutamate + 2-Oxoglutarate <=> (4R)-4-Hydroxy-2-oxoglutarate + L-Glutamate (R05052, EC 2.6.1.1). Catalysed by aspartate aminotransferase: PMT_0779.
Glyoxylate <=> Glycolate. Glycolate + Acceptor <=> Glyoxylate + Reduced acceptor (R00476, EC 1.1.99.14). Catalysed by glycolate dehydrogenase FAD-linked subunit: PMT_1295; glycolate dehydrogenase FAD-binding subunit: PMT_1939; glycolate dehydrogenase iron-sulfur subunit: PMT_1937.
L-Serine + Glyoxylate <=> Glycine + Hydroxypyruvate. L-Serine + Pyruvate <=> Hydroxypyruvate + L-Alanine (R00585, EC 2.6.1.51). Catalysed by alanine-glyoxylate transaminase / serine-glyoxylate transaminase / serine-pyruvate transaminase: PMT_0600.
L-Aspartate <=> N-Acetyl-L-aspartate. N-Acetyl-L-aspartate + H2O <=> Acetate + L-Aspartate (R00488, EC 3.5.1.15). Catalysed by aspartoacylase: PMT_1537.
Acetate <=> Acetyl adenylate. ATP + Acetate <=> Diphosphate + Acetyl adenylate (R00316, EC 6.2.1.1). Catalysed by acetyl-CoA synthetase: PMT_0389.
Acetyl adenylate <=> Acetyl-CoA. Acetyl adenylate + CoA <=> AMP + Acetyl-CoA (R00236, EC 6.2.1.1). Catalysed by acetyl-CoA synthetase: PMT_0389.
Acetaldehyde <=> Acetate. Acetaldehyde + NAD+ + H2O <=> Acetate + NADH + H+ (R00710, EC 1.2.1.3). Catalysed by aldehyde dehydrogenase (NAD+): PMT_0191.
Pyruvate <=> L-Cysteine. L-Cysteine + H2O <=> Hydrogen sulfide + Pyruvate + Ammonia (R00782, EC 4.4.1.1). Catalysed by cystathionine gamma-lyase: PMT_0226.
L-Cystine <=> Thiocysteine. L-Cystine + H2O <=> Pyruvate + Ammonia + Thiocysteine (R02408, EC 4.4.1.1). Catalysed by cystathionine gamma-lyase: PMT_0226.
L-Cysteate <=> 3-Sulfopyruvate. L-Cysteate + 2-Oxoglutarate <=> 3-Sulfopyruvate + L-Glutamate (R02433, EC 2.6.1.1). Catalysed by aspartate aminotransferase: PMT_0779.
D-Alanine <=> D-Alanyl-D-alanine. ATP + 2 D-Alanine <=> ADP + Orthophosphate + D-Alanyl-D-alanine (R01150, EC 6.3.2.4). Catalysed by D-alanine-D-alanine ligase: PMT_0322.
3-Sulfinylpyruvate <=> 3-Sulfino-L-alanine. 3-Sulfino-L-alanine + 2-Oxoglutarate <=> 3-Sulfinylpyruvate + L-Glutamate (R02619, EC 2.6.1.1). Catalysed by aspartate aminotransferase: PMT_0779.
L-Cysteine + [Enzyme]-cysteine <=> [Enzyme]-S-sulfanylcysteine. [Enzyme]-cysteine + L-Cysteine <=> [Enzyme]-S-sulfanylcysteine + L-Alanine (R07460, EC 2.8.1.7). Catalysed by cysteine desulfurase: PMT_0717, PMT_2045.
3-Sulfino-L-alanine <=> Hypotaurine. 3-Sulfino-L-alanine <=> Hypotaurine + CO2 (R02466, EC 4.1.1.15). Catalysed by glutamate decarboxylase: PMT_0474.
Taurine <=> L-Cysteate. L-Cysteate <=> Taurine + CO2 (R01682, EC 4.1.1.15). Catalysed by glutamate decarboxylase: PMT_0474.
Mercaptopyruvate <=> L-Cysteine. L-Cysteine + 2-Oxoglutarate <=> Mercaptopyruvate + Glutamate (R00896, EC 2.6.1.1). Catalysed by aspartate aminotransferase: PMT_0779.
Phosphoenolpyruvate <=> Pyruvate. Nucleoside triphosphate + Pyruvate <=> NDP + Phosphoenolpyruvate (R02320, EC 2.7.1.40). Catalysed by pyruvate kinase: PMT_0679.
Oxaloacetate <=> L-Aspartate. L-Aspartate + H2O + Oxygen <=> Oxaloacetate + Ammonia + Hydrogen peroxide (R00357, EC 1.4.3.16). Catalysed by L-aspartate oxidase: PMT_0177.
Glycine <=> N,N-Dimethylglycine. 2 S-Adenosyl-L-methionine + Glycine <=> 2 S-Adenosyl-L-homocysteine + N,N-Dimethylglycine (R10060, EC 2.1.1.156). Catalysed by glycine/sarcosine N-methyltransferase: PMT_0552.
N,N-Dimethylglycine <=> Betaine. S-Adenosyl-L-methionine + N,N-Dimethylglycine <=> S-Adenosyl-L-homocysteine + Betaine (R07244, EC 2.1.1.161). Catalysed by dimethylglycine N-methyltransferase: PMT_0551.
2-Oxoglutarate <=> Succinyl-CoA. 2-Oxoglutarate + CoA + NAD+ <=> Succinyl-CoA + CO2 + NADH + H+ (R08549, EC 1.2.1.105). Catalysed by dihydrolipoyl dehydrogenase: PMT_0335.
D-Glutamate <=> D-Glutamine. D-Glutamine + H2O <=> D-Glutamate + Ammonia (R01579, EC 3.5.1.2). Catalysed by phosphoribosylformylglycinamidine synthase subunit PurQ / glutaminase: PMT_0539.
(S)-Methylmalonate semialdehyde <=> Methylmalonate. (S)-Methylmalonate semialdehyde + NAD+ + H2O <=> Methylmalonate + NADH + H+ (R03869, EC 1.2.1.3). Catalysed by aldehyde dehydrogenase (NAD+): PMT_0191.
Phenylpyruvate <=> 2-Hydroxy-3-phenylpropenoate (R01378, EC 5.3.2.1). Catalysed by phenylpyruvate tautomerase: PMT_0503.
2-Phenylacetamide <=> Phenylacetic acid. 2-Phenylacetamide + H2O <=> Phenylacetic acid + Ammonia (R02540, EC 3.5.1.4). Catalysed by amidase: unnamed protein product (PMT_1297).
3-(4-Hydroxyphenyl)pyruvate <=> 2-Hydroxy-3-(4-hydroxyphenyl)propenoate (R03342, EC 5.3.2.1). Catalysed by phenylpyruvate tautomerase: PMT_0503.
Mandelonitrile <=> Prunasin. Prunasin + H2O <=> Mandelonitrile + D-Glucose (R02558, EC 3.2.1.21). Catalysed by beta-glucosidase: PMT_1964.
Prunasin <=> Amygdalin. Prunasin + D-Glucose <=> Amygdalin + H2O (R02985, EC 3.2.1.21). Catalysed by beta-glucosidase: PMT_1964.
Quercetin <=> Isoquercitrin. Isoquercitrin + H2O <=> Quercetin + beta-D-Glucose (R13065, EC 3.2.1.21). Catalysed by beta-glucosidase: PMT_1964.
D-Ribulose 5-phosphate <=> D-Ribulose. ATP + D-Ribulose <=> ADP + D-Ribulose 5-phosphate (R01526, EC 2.7.1.47). Catalysed by D-ribulokinase: PMT_1671.
GTP <=> Guanosine 3'-diphosphate 5'-triphosphate. ATP + GTP <=> AMP + Guanosine 3'-diphosphate 5'-triphosphate (R00429, EC 2.7.6.5). Catalysed by GTP diphosphokinase / guanosine-3',5'-bis(diphosphate) 3'-diphosphatase: PMT_2111.
Guanosine 3'-diphosphate 5'-triphosphate <=> Guanosine 3',5'-bis(diphosphate). Guanosine 3'-diphosphate 5'-triphosphate + H2O <=> Guanosine 3',5'-bis(diphosphate) + Orthophosphate (R03409, EC 3.6.1.11, 3.6.1.40). Catalysed by exopolyphosphatase / guanosine-5'-triphosphate,3'-diphosphate pyrophosphatase: PMT_1327.
Guanosine 3',5'-bis(diphosphate) <=> GDP. Guanosine 3',5'-bis(diphosphate) + H2O <=> GDP + Diphosphate (R00336, EC 3.1.7.2). Catalysed by GTP diphosphokinase / guanosine-3',5'-bis(diphosphate) 3'-diphosphatase: PMT_2111.
GDP <=> GTP. GTP + Pyruvate <=> GDP + Phosphoenolpyruvate (R00430, EC 2.7.1.40). Catalysed by pyruvate kinase: PMT_0679.
GTP <=> 3',5'-Cyclic GMP. GTP <=> 3',5'-Cyclic GMP + Diphosphate (R00434, EC 4.6.1.1). Catalysed by adenylate cyclase: PMT_2146, PMT_2152.
Xanthosine 5'-phosphate <=> Xanthosine. Xanthosine 5'-phosphate + H2O <=> Xanthosine + Orthophosphate (R02719, EC 3.1.3.5). Catalysed by 5'/3'-nucleotidase: PMT_0366.
GTP <=> dGTP. dGTP + Thioredoxin disulfide + H2O <=> GTP + Thioredoxin (R02020, EC 1.17.4.2). Catalysed by ribonucleotide reductase, class II: PMT_0793.
dGTP <=> dGMP. dGTP + H2O <=> dGMP + Diphosphate (R01855, EC 3.6.1.-). Catalysed by XTP/dITP diphosphohydrolase: PMT_1872.
Deoxyguanosine <=> dGMP. dGMP + H2O <=> Deoxyguanosine + Orthophosphate (R01968, EC 3.1.3.5). Catalysed by 5'/3'-nucleotidase: PMT_0366.
Tetrahydrofolate <=> 10-Formyltetrahydrofolate. 10-Formyltetrahydrofolate + H2O <=> Formate + Tetrahydrofolate (R00944, EC 3.5.1.10). Catalysed by formyltetrahydrofolate deformylase: PMT_2253.
Folinic acid <=> 5,10-Methenyltetrahydrofolate. ATP + Folinic acid + H+ <=> ADP + Orthophosphate + 5,10-Methenyltetrahydrofolate (R02301, EC 6.3.3.2). Catalysed by 5-formyltetrahydrofolate cyclo-ligase: PMT_1138.
Tetrahydrofolate <=> 10-Formyltetrahydrofolate. L-Methionyl-tRNA + 10-Formyltetrahydrofolate <=> Tetrahydrofolate + N-Formylmethionyl-tRNA (R03940, EC 2.1.2.9). Catalysed by methionyl-tRNA formyltransferase: PMT_0772.
Tetrahydrofolate <=> 5,10-Methenyltetrahydrofolate. 5'-Phosphoribosylglycinamide + 5,10-Methenyltetrahydrofolate + H2O <=> 5'-Phosphoribosyl-N-formylglycinamide + Tetrahydrofolate (R04326, EC 2.1.2.2). Catalysed by phosphoribosylglycinamide formyltransferase 1: PMT_0710.
L-Methionine <=> Methanethiol. O-Acetyl-L-homoserine + Methanethiol <=> L-Methionine + Acetate (R00651, EC 2.5.1.49). Catalysed by O-acetylhomoserine (thiol)-lyase: PMT_0875.
Sulfate <=> Adenylyl sulfate. ADP + Sulfate <=> Orthophosphate + Adenylyl sulfate (R00530, EC 2.7.7.5). Catalysed by sulfate adenylyltransferase (ADP) / ATP adenylyltransferase: PMT_0732.
Adenylyl sulfate <=> P1,P4-Bis(5'-adenosyl)tetraphosphate. Adenylyl sulfate + ATP <=> Sulfate + P1,P4-Bis(5'-adenosyl)tetraphosphate (R01618, EC 2.7.7.53). Catalysed by sulfate adenylyltransferase (ADP) / ATP adenylyltransferase: PMT_0732.
Adenosine <=> Adenine. Adenosine + Orthophosphate <=> Adenine + alpha-D-Ribose 1-phosphate (R01561, EC 2.4.2.1). Catalysed by purine-nucleoside/S-methyl-5'-thioadenosine phosphorylase / adenosine deaminase: PMT_1235.
AMP <=> Adenine. AMP + Diphosphate <=> Adenine + 5-Phospho-alpha-D-ribose 1-diphosphate (R00190, EC 2.4.2.7). Catalysed by adenine phosphoribosyltransferase: PMT_0810.
P1,P4-Bis(5'-adenosyl)tetraphosphate <=> ADP. ADP + ATP <=> Orthophosphate + P1,P4-Bis(5'-adenosyl)tetraphosphate (R00126, EC 2.7.7.53). Catalysed by sulfate adenylyltransferase (ADP) / ATP adenylyltransferase: PMT_0732.
ATP <=> 3',5'-Cyclic AMP. ATP <=> 3',5'-Cyclic AMP + Diphosphate (R00089, EC 4.6.1.1). Catalysed by adenylate cyclase: PMT_2146, PMT_2152.
3',5'-Cyclic AMP <=> AMP. 3',5'-Cyclic AMP + H2O <=> AMP (R00191, EC 3.1.4.53). Catalysed by 3',5'-cyclic-AMP phosphodiesterase: PMT_1555.
ATP <=> dATP. dATP + Thioredoxin disulfide + H2O <=> ATP + Thioredoxin (R02014, EC 1.17.4.2). Catalysed by ribonucleotide reductase, class II: PMT_0793.
dATP <=> dADP. dATP + Pyruvate <=> dADP + Phosphoenolpyruvate (R01138, EC 2.7.1.40). Catalysed by pyruvate kinase: PMT_0679.
dADP <=> dAMP. ATP + dAMP <=> ADP + dADP (R01547, EC 2.7.4.3). Catalysed by adenylate kinase: PMT_1751.
dAMP <=> Deoxyadenosine. dAMP + H2O <=> Deoxyadenosine + Orthophosphate (R02088, EC 3.1.3.5). Catalysed by 5'/3'-nucleotidase: PMT_0366.
Cob(I)yrinate a,c diamide <=> Adenosyl cobyrinate a,c diamide. Cob(I)yrinate a,c diamide + ATP <=> Adenosyl cobyrinate a,c diamide + Triphosphate (R05220, EC 2.5.1.17). Catalysed by cob(I)alamin adenosyltransferase: PMT_1829; cob(I)alamin adenosyltransferase: PMT_1243, PMT_1718.
Phytyl diphosphate <=> Geranylgeranyl diphosphate. Geranylgeranyl diphosphate + 3 H+ + 3 NADPH <=> Phytyl diphosphate + 3 NADP+ (R02063, EC 1.3.1.83). Catalysed by geranylgeranyl diphosphate/geranylgeranyl-bacteriochlorophyllide a reductase: PMT_0577.
1-(5'-Phosphoribosyl)-5-amino-4-imidazolecarboxamide <=> 5-Amino-4-imidazolecarboxyamide. 1-(5'-Phosphoribosyl)-5-amino-4-imidazolecarboxamide + Diphosphate <=> 5-Amino-4-imidazolecarboxyamide + 5-Phospho-alpha-D-ribose 1-diphosphate (R04378, EC 2.4.2.7). Catalysed by adenine phosphoribosyltransferase: PMT_0810.
Dimethylallyl diphosphate <=> tRNA containing 6-isopentenyladenosine. Dimethylallyl diphosphate + tRNA adenine <=> Diphosphate + tRNA containing 6-isopentenyladenosine (R01122, EC 2.5.1.75). Catalysed by tRNA dimethylallyltransferase: PMT_0120.
D-Fructose <=> D-Fructose 6-phosphate. ATP + D-Fructose <=> ADP + D-Fructose 6-phosphate (R00760, EC 2.7.1.4). Catalysed by fructokinase: PMT_0136.
D-Fructose 1-phosphate <=> Glycerone phosphate. D-Fructose 1-phosphate <=> Glycerone phosphate + D-Glyceraldehyde (R02568, EC 4.1.2.13). Catalysed by fructose-bisphosphate aldolase, class II: PMT_0537.
beta-D-Glucose <=> beta-D-Glucose 6-phosphate. ATP + beta-D-Glucose <=> ADP + beta-D-Glucose 6-phosphate (R01600, EC 2.7.1.2). Catalysed by glucokinase: PMT_0425; glucokinase: PMT_0437.
CTP <=> CMP. CTP + H2O <=> CMP + Diphosphate (R00515, EC 3.6.1.-). Catalysed by nucleoside triphosphate pyrophosphatase: PMT_1181.
CMP <=> Cytidine. CMP + H2O <=> Cytidine + Orthophosphate (R00511, EC 3.1.3.5). Catalysed by 5'/3'-nucleotidase: PMT_0366.
Uracil <=> Cytosine. Cytosine + H2O <=> Uracil + Ammonia (R00974, EC 3.5.4.1). Catalysed by cytosine/creatinine deaminase: PMT_0326.
CDP <=> CMP. ATP + CMP <=> ADP + CDP (R00512, EC 2.7.4.25). Catalysed by pantoate ligase / CMP/dCMP kinase: putative bifunctional enzyme.
CTP <=> dCTP. dCTP + Thioredoxin disulfide + H2O <=> CTP + Thioredoxin (R02022, EC 1.17.4.2). Catalysed by ribonucleotide reductase, class II: PMT_0793.
dCTP <=> dUTP. dCTP + H2O <=> dUTP + Ammonia (R02325, EC 3.5.4.13). Catalysed by dCTP deaminase: PMT_1828.
dUTP <=> UTP. dUTP + Thioredoxin disulfide + H2O <=> UTP + Thioredoxin (R02023, EC 1.17.4.2). Catalysed by ribonucleotide reductase, class II: PMT_0793.
dUDP <=> dUMP. ATP + dUMP <=> ADP + dUDP (R02098, EC 2.7.4.9). Catalysed by dTMP kinase: PMT_1990.
L-Serine <=> 5,10-Methylenetetrahydromethanopterin. L-Serine + 5,6,7,8-Tetrahydromethanopterin <=> 5,10-Methylenetetrahydromethanopterin + Glycine + H2O (R09099, EC 2.1.2.1). Catalysed by glycine hydroxymethyltransferase: PMT_1847.
Uroporphyrinogen I <=> Coproporphyrinogen I. Uroporphyrinogen I <=> Coproporphyrinogen I + 4 CO2 (R04972, EC 4.1.1.37). Catalysed by uroporphyrinogen decarboxylase: PMT_0445.
Protoporphyrin <=> Magnesium protoporphyrin. ATP + Protoporphyrin + Magnesium cation + H2O <=> ADP + Orthophosphate + Magnesium protoporphyrin + 2 H+ (R03877, EC 6.6.1.1). Catalysed by magnesium chelatase subunit H: PMT_0815; magnesium chelatase subunit D: PMT_1887; magnesium chelatase subunit I: PMT_1135.
Magnesium protoporphyrin <=> Magnesium protoporphyrin monomethyl ester. S-Adenosyl-L-methionine + Magnesium protoporphyrin <=> S-Adenosyl-L-homocysteine + Magnesium protoporphyrin monomethyl ester (R04237, EC 2.1.1.11). Catalysed by magnesium-protoporphyrin O-methyltransferase: PMT_2040.
Links NADPH + Magnesium protoporphyrin monomethyl ester and NADP+ + Divinylprotochlorophyllide. Magnesium protoporphyrin monomethyl ester + 3 NADPH + 3 H+ + 3 Oxygen <=> Divinylprotochlorophyllide + 3 NADP+ + 5 H2O (R10068, EC 1.14.13.81). Catalysed by magnesium-protoporphyrin IX monomethyl ester (oxidative) cyclase: PMT_2196.
Protochlorophyllide <=> Chlorophyllide. Chlorophyllide + NADP+ <=> Protochlorophyllide + NADPH + H+ (R03845, EC 1.3.1.33). Catalysed by protochlorophyllide reductase: PMT_0480, PMT_0871, PMT_1218.
Chlorophyllide <=> Chlorophyll a. Chlorophyllide + Phytyl diphosphate <=> Chlorophyll a + Diphosphate (R06284, EC 2.5.1.62). Catalysed by chlorophyll/bacteriochlorophyll a synthase: PMT_0272.
Protochlorophyllide <=> Chlorophyllide. Chlorophyllide + Oxidized ferredoxin + 2 ADP + 2 Orthophosphate <=> Protochlorophyllide + Reduced ferredoxin + 2 ATP + 2 H2O (R06282, EC 1.3.7.7). Catalysed by light-independent protochlorophyllide reductase subunit L: PMT_1217; light-independent protochlorophyllide reductase subunit N: PMT_1215; light-independent protochlorophyllide reductase subunit B: PMT_1216.
Heme <=> Heme O. Heme + H2O + trans,trans-Farnesyl diphosphate <=> Heme O + Diphosphate (R07411, EC 2.5.1.141). Catalysed by heme o synthase: PMT_1339.
Heme O <=> Heme A. Heme O + H2O + 2 Acceptor <=> Heme A + 2 Reduced acceptor (R07412, EC 1.17.99.9). Catalysed by heme a synthase: PMT_1340.
Heme <=> Biliverdin. Heme + 6 Reduced ferredoxin + 3 Oxygen + 6 H+ <=> Biliverdin + Fe2+ + CO + 6 Oxidized ferredoxin + 3 H2O (R11579, EC 1.14.15.20). Catalysed by heme oxygenase (biliverdin-producing, ferredoxin): PMT_1685.
Hydroxyproline <=> L-1-Pyrroline-3-hydroxy-5-carboxylate. Hydroxyproline + NAD+ <=> L-1-Pyrroline-3-hydroxy-5-carboxylate + NADH + H+ (R03291, EC 1.5.1.2). Catalysed by pyrroline-5-carboxylate reductase: PMT_0208.
Hydroxyproline <=> L-1-Pyrroline-3-hydroxy-5-carboxylate. Hydroxyproline + NADP+ <=> L-1-Pyrroline-3-hydroxy-5-carboxylate + NADPH + H+ (R03293, EC 1.5.1.2). Catalysed by pyrroline-5-carboxylate reductase: PMT_0208.
alpha-D-Ribose 1-phosphate <=> D-Ribose 5-phosphate (R01057, EC 5.4.2.2). Catalysed by phosphoglucomutase: PMT_1614.
UMP <=> UTP. UTP + H2O <=> UMP + Diphosphate (R00662, EC 3.6.1.-). Catalysed by nucleoside triphosphate pyrophosphatase: PMT_1181.
UMP <=> Uridine. UMP + H2O <=> Uridine + Orthophosphate (R00963, EC 3.1.3.5). Catalysed by 5'/3'-nucleotidase: PMT_0366.
UMP <=> Uracil. UMP + Diphosphate <=> Uracil + 5-Phospho-alpha-D-ribose 1-diphosphate (R00966, EC 2.4.2.9). Catalysed by uracil phosphoribosyltransferase: PMT_0558; pyrimidine operon attenuation protein / uracil phosphoribosyltransferase: PMT_1445.
Riboflavin <=> FMN. FMN + H2O <=> Riboflavin + Orthophosphate (R00548, EC 3.1.3.2). Catalysed by acid phosphatase (class A): PMT_1569, PMT_2156.
Thiamin diphosphate <=> Thiamin monophosphate. Thiamin diphosphate + H2O <=> Thiamin monophosphate + Orthophosphate (R00615, EC 3.6.1.-). Catalysed by ribosome biogenesis GTPase / thiamine phosphate phosphatase: PMT_0024.
Thiamin diphosphate <=> Thiamin triphosphate. Thiamin diphosphate + ADP <=> Thiamin triphosphate + AMP (R11319, EC 2.7.4.3). Catalysed by adenylate kinase: PMT_1751.
Inositol 1-phosphate <=> myo-Inositol. Inositol 1-phosphate + H2O <=> myo-Inositol + Orthophosphate (R01185, EC 3.1.3.25). Catalysed by myo-inositol-1(or 4)-monophosphatase: PMT_0183, PMT_0699.
2-Polyprenyl-6-methoxyphenol <=> 2-Polyprenyl-6-methoxy-1,4-benzoquinone. 2-Polyprenyl-6-methoxyphenol + Oxygen <=> 2-Polyprenyl-6-methoxy-1,4-benzoquinone + H2O (R08773, EC 1.14.13.-). Catalysed by 2-octaprenyl-6-methoxyphenol hydroxylase: PMT_0812.
meso-2,6-Diaminoheptanedioate <=> UDP-N-acetylmuramoyl-L-alanyl-gamma-D-glutamyl-meso-2,6-diaminopimelate. ATP + UDP-N-acetylmuramoyl-L-alanyl-D-glutamate + meso-2,6-Diaminoheptanedioate <=> ADP + Orthophosphate + UDP-N-acetylmuramoyl-L-alanyl-gamma-D-glutamyl-meso-2,6-diaminopimelate (R02788, EC 6.3.2.13). Catalysed by UDP-N-acetylmuramoyl-L-alanyl-D-glutamate--2,6-diaminopimelate ligase: PMT_0230.
UDP-N-acetylmuramoyl-L-alanyl-gamma-D-glutamyl-meso-2,6-diaminopimelate <=> UDP-N-acetylmuramoyl-L-alanyl-D-glutamyl-6-carboxy-L-lysyl-D-alanyl-D-alanine. ATP + UDP-N-acetylmuramoyl-L-alanyl-gamma-D-glutamyl-meso-2,6-diaminopimelate + D-Alanyl-D-alanine <=> ADP + Orthophosphate + UDP-N-acetylmuramoyl-L-alanyl-D-glutamyl-6-carboxy-L-lysyl-D-alanyl-D-alanine (R04617, EC 6.3.2.10). Catalysed by UDP-N-acetylmuramoyl-tripeptide--D-alanyl-D-alanine ligase: PMT_0401.
UDP-N-acetylmuramoyl-L-alanyl-D-glutamyl-6-carboxy-L-lysyl-D-alanyl-D-alanine <=> Undecaprenyl-diphospho-N-acetylmuramoyl-L-alanyl-D-glutamyl-meso-2,6-diaminopimeloyl-D-alanyl-D-alanine. UDP-N-acetylmuramoyl-L-alanyl-D-glutamyl-6-carboxy-L-lysyl-D-alanyl-D-alanine + di-trans,poly-cis-Undecaprenyl phosphate <=> UMP + Undecaprenyl-diphospho-N-acetylmuramoyl-L-alanyl-D-glutamyl-meso-2,6-diaminopimeloyl-D-alanyl-D-alanine (R05630, EC 2.7.8.13). Catalysed by phospho-N-acetylmuramoyl-pentapeptide-transferase: PMT_2264.
Undecaprenyl-diphospho-N-acetylmuramoyl-L-alanyl-D-glutamyl-meso-2,6-diaminopimeloyl-D-alanyl-D-alanine <=> Undecaprenyl-diphospho-N-acetylmuramoyl-(N-acetylglucosamine)-L-alanyl-D-glutamyl-meso-2,6-diaminopimeloyl-D-alanyl-D-alanine. Undecaprenyl-diphospho-N-acetylmuramoyl-L-alanyl-D-glutamyl-meso-2,6-diaminopimeloyl-D-alanyl-D-alanine + UDP-N-acetyl-alpha-D-glucosamine <=> Undecaprenyl-diphospho-N-acetylmuramoyl-(N-acetylglucosamine)-L-alanyl-D-glutamyl-meso-2,6-diaminopimeloyl-D-alanyl-D-alanine + UDP (R05032, EC 2.4.1.227). Catalysed by UDP-N-acetylglucosamine--N-acetylmuramyl-(pentapeptide) pyrophosphoryl-undecaprenol N-acetylglucosamine transferase: PMT_2101.
Cellobiose <=> D-Glucose. Cellobiose + H2O <=> 2 D-Glucose (R00306, EC 3.2.1.21). Catalysed by beta-glucosidase: PMT_1964.
Cellodextrin <=> Cellobiose. Cellodextrin + (n-2) H2O <=> (n-2) D-Glucose + Cellobiose (R02887, EC 3.2.1.21). Catalysed by beta-glucosidase: PMT_1964.
beta-D-Glucoside <=> D-Glucose. beta-D-Glucoside + H2O <=> D-Glucose + ROH (R03527, EC 3.2.1.21). Catalysed by beta-glucosidase: PMT_1964.
D-Glucuronolactone <=> D-Glucarate. D-Glucuronolactone + NAD+ + 2 H2O <=> D-Glucarate + NADH + H+ (R02957, EC 1.2.1.3). Catalysed by aldehyde dehydrogenase (NAD+): PMT_0191.
O-Succinyl-L-homoserine <=> 2-Oxobutanoate. O-Succinyl-L-homoserine + H2O <=> 2-Oxobutanoate + Succinate + Ammonia (R00999, EC 2.5.1.48). Catalysed by cystathionine gamma-synthase: PMT_0225.
O-Succinyl-L-homoserine <=> L-Homocysteine. O-Succinyl-L-homoserine + Hydrogen sulfide <=> L-Homocysteine + Succinate (R01288, EC 2.5.1.48). Catalysed by cystathionine gamma-synthase: PMT_0225.
Indole-3-acetaldehyde <=> Indole-3-acetate. Indole-3-acetaldehyde + NAD+ + H2O <=> Indole-3-acetate + NADH + H+ (R02678, EC 1.2.1.3). Catalysed by aldehyde dehydrogenase (NAD+): PMT_0191.
(Indol-3-yl)acetamide <=> Indole-3-acetate. (Indol-3-yl)acetamide + H2O <=> Indole-3-acetate + Ammonia (R03096, EC 3.5.1.4). Catalysed by amidase: unnamed protein product.
Nicotinate D-ribonucleotide <=> Nicotinate D-ribonucleoside. Nicotinate D-ribonucleotide + H2O <=> Nicotinate D-ribonucleoside + Orthophosphate (R03346, EC 3.1.3.5). Catalysed by 5'/3'-nucleotidase: PMT_0366.
NAD+ <=> NADP+. ATP + NAD+ <=> ADP + NADP+ (R00104, EC 2.7.1.23). Catalysed by NAD+ kinase: PMT_0368, PMT_2016.
NAD+ <=> NADP+. NADPH + NAD+ + H+ <=> NADP+ + NADH + H+ (R13176, EC 7.1.1.1). Catalysed by proton-translocating NAD(P)+ transhydrogenase subunit alpha: PMT_1165, PMT_1166; proton-translocating NAD(P)+ transhydrogenase subunit beta: PMT_1164.
dGDP <=> dGTP. dGTP + Pyruvate <=> dGDP + Phosphoenolpyruvate (R01858, EC 2.7.1.40). Catalysed by pyruvate kinase: PMT_0679.
dGDP <=> dGMP. ATP + dGMP <=> ADP + dGDP (R02090, EC 2.7.4.8). Catalysed by guanylate kinase: PMT_2672.
dCDP <=> dCMP. ATP + dCMP <=> ADP + dCDP (R01665, EC 2.7.4.25). Catalysed by pantoate ligase / CMP/dCMP kinase: putative bifunctional enzyme.
L-Alanine <=> Pyruvate. L-Alanine + NAD+ + H2O <=> Pyruvate + Ammonia + NADH + H+ (R00396, EC 1.4.1.1). Catalysed by alanine dehydrogenase: PMT_1462.
L-Alanine <=> D-Alanine (R00401, EC 5.1.1.1). Catalysed by alanine racemase: PMT_1763.
4-Guanidinobutanamide <=> 4-Guanidinobutanoate. 4-Guanidinobutanamide + H2O <=> 4-Guanidinobutanoate + Ammonia (R03180, EC 3.5.1.4). Catalysed by amidase: unnamed protein product.
Indole <=> L-Tryptophan. L-Serine + Indole <=> L-Tryptophan + H2O (R00674, EC 4.2.1.20). Catalysed by tryptophan synthase alpha chain: PMT_0465; tryptophan synthase beta chain: PMT_2027.
Pyridoxal phosphate <=> Pyridoxamine phosphate. Pyridoxamine phosphate + H2O + Oxygen <=> Pyridoxal phosphate + Ammonia + Hydrogen peroxide (R00277, EC 1.4.3.5). Catalysed by pyridoxamine 5'-phosphate oxidase: PMT_2199.
dTTP <=> dTMP. dTTP + H2O <=> dTMP + Diphosphate (R11323, EC 3.6.1.-). Catalysed by nucleoside triphosphate pyrophosphatase: PMT_1181.
Thymidine <=> dTMP. dTMP + H2O <=> Thymidine + Orthophosphate (R01569, EC 3.1.3.5). Catalysed by 5'/3'-nucleotidase: PMT_0366.
7,8-Diaminononanoate <=> 8-Amino-7-(carboxyamino)nonanoate. 7,8-Diaminononanoate + CO2 <=> 8-Amino-7-(carboxyamino)nonanoate (R12933, EC 6.3.3.3). Catalysed by dethiobiotin synthetase: PMT_1491.

Name of this pathway: Metabolic pathways - Prochlorococcus marinus MIT 9313
KEGG pathway pmt01100
